Degradation of aromatic compounds - Folsomia candida
KEGG pathway fcd01220
Organism: Folsomia candida (Eukaryotes > Animals > other Arthropods > Springtails)
The steps and any description are KEGG's general ones. This genome's genes are matched to them by orthology.
Class: Pathway map

[Reactions]
* epsilon-Caprolactone => 6-Hydroxyhexanoic acid. epsilon-Caprolactone + H2O <=> 6-Hydroxyhexanoic acid (R03751, EC 3.1.1.17). Catalysed by gluconolactonase: 110852345, 110857370, 110860950.
* 6-Hydroxyhexanoic acid => Adipate semialdehyde. 6-Hydroxyhexanoic acid + NADP+ <=> Adipate semialdehyde + NADPH + H+ (R05231, EC 1.1.1.2). Catalysed by alcohol dehydrogenase (NADP+): 110843489, 110846355, 110859877, 110862703, 110863163.
* 1-Hydroxymethylnaphthalene => 1-Naphthaldehyde. 1-Hydroxymethylnaphthalene + NAD+ <=> 1-Naphthaldehyde + NADH + H+ (R06917, EC 1.1.1.1). Catalysed by S-(hydroxymethyl)glutathione dehydrogenase / alcohol dehydrogenase: Fdh (110856129).
* (2-Naphthyl)methanol => 2-Naphthaldehyde. (2-Naphthyl)methanol + NAD+ <=> 2-Naphthaldehyde + NADH + H+ (R06927, EC 1.1.1.1). Catalysed by S-(hydroxymethyl)glutathione dehydrogenase / alcohol dehydrogenase: Fdh.
